One subsystem of 947 (emmaatlls/git_repository_emma), a genome-scale metabolic model of an organism or community that the file does not name: 3 reactions and 4 genes.
The model file names no subsystems; reactions are grouped by the subsystem or pathway that their identifiers have in BiGG, VMH, KEGG or MetaCyc, so a group may be only a fragment of its pathway.

1. Pyruvate carboxylase, EC 6.4.1.1
   ATP + Bicarbonate + Pyruvate → ADP + H+ + Oxaloacetate + Phosphate  (cytosol)
   Genes: BCAAOG_03111

2. Pyruvate dehydrogenase (dihydrolipoamide dehydrogenase) reversible, EC 1.8.1.4
   Dihydrolipoamide + NAD+ → H+ + Lipoamide + NADH  (cytosol)
   Genes: BCAAOG_00419 or BCAAOG_02443

3. Oxoglutarate dehydrogenase (lipoamide), EC 1.2.4.2
   2-Oxoglutarate + H+ + Lipoamide ⇌ CO2 + S Succinyldihydrolipoamide  (cytosol)
   Genes: BCAAOG_02445

Subsystem: TCA cycle